# Fatty acid biosynthesis - Campylobacter jejuni subsp. jejuni 81-176
KEGG pathway cjj00061
Organism: Campylobacter jejuni subsp. jejuni 81-176 (Prokaryotes > Bacteria > Campylobacterota > Campylobacter)
Genes are placed on KEGG's reference pathway by orthology. The organism may not use every step.
Class: Metabolism > Lipid metabolism

## Fatty acid biosynthesis, elongation (module M00083, complete in this genome)
1. Acetyl-[acyl-carrier protein] + Malonyl-[acyl-carrier protein] => Acetoacetyl-[acp]. Acetyl-[acyl-carrier protein] + Malonyl-[acyl-carrier protein] <=> Acetoacetyl-[acp] + CO2 + Acyl-carrier protein (R04355, EC 2.3.1.179). Catalysed by 3-oxoacyl-[acyl-carrier-protein] synthase II: fabF (CJJ81176_0469).
2. Acetoacetyl-[acp] <=> (3R)-3-Hydroxybutanoyl-[acyl-carrier protein]. (3R)-3-Hydroxybutanoyl-[acyl-carrier protein] + NADP+ <=> Acetoacetyl-[acp] + NADPH + H+ (R04533, EC 1.1.1.100). Catalysed by 3-oxoacyl-[acyl-carrier protein] reductase: fabG (CJJ81176_0461).
3. (3R)-3-Hydroxybutanoyl-[acyl-carrier protein] <=> But-2-enoyl-[acyl-carrier protein]. (3R)-3-Hydroxybutanoyl-[acyl-carrier protein] <=> But-2-enoyl-[acyl-carrier protein] + H2O (R04428, EC 4.2.1.59). Catalysed by 3-hydroxyacyl-[acyl-carrier-protein] dehydratase: fabZ (CJJ81176_0300).
4. But-2-enoyl-[acyl-carrier protein] <=> Butyryl-[acp]. Butyryl-[acp] + NAD+ <=> But-2-enoyl-[acyl-carrier protein] + NADH + H+ (R04429, EC 1.3.1.9). Catalysed by enoyl-[acyl-carrier protein] reductase I: fabI (CJJ81176_1399). Alternatively: Butyryl-[acp] + NADP+ <=> But-2-enoyl-[acyl-carrier protein] + NADPH + H+ (R04430, EC 1.3.1.10). Catalysed by enoyl-[acyl-carrier protein] reductase I: fabI.
5. Butyryl-[acp] + Malonyl-[acyl-carrier protein] => 3-Oxohexanoyl-[acp]. Butyryl-[acp] + Malonyl-[acyl-carrier protein] <=> 3-Oxohexanoyl-[acp] + CO2 + Acyl-carrier protein (R04952, EC 2.3.1.179). Catalysed by 3-oxoacyl-[acyl-carrier-protein] synthase II: fabF.
6. 3-Oxohexanoyl-[acp] <=> (3R)-3-Hydroxyhexanoyl-[acyl-carrier protein]. (3R)-3-Hydroxyhexanoyl-[acyl-carrier protein] + NADP+ <=> 3-Oxohexanoyl-[acp] + NADPH + H+ (R04953, EC 1.1.1.100). Catalysed by 3-oxoacyl-[acyl-carrier protein] reductase: fabG.
7. (3R)-3-Hydroxyhexanoyl-[acyl-carrier protein] <=> trans-Hex-2-enoyl-[acp]. (3R)-3-Hydroxyhexanoyl-[acyl-carrier protein] <=> trans-Hex-2-enoyl-[acp] + H2O (R04954, EC 4.2.1.59). Catalysed by 3-hydroxyacyl-[acyl-carrier-protein] dehydratase: fabZ.
8. trans-Hex-2-enoyl-[acp] <=> Hexanoyl-[acp]. Hexanoyl-[acp] + NAD+ <=> trans-Hex-2-enoyl-[acp] + NADH + H+ (R04955, EC 1.3.1.9). Catalysed by enoyl-[acyl-carrier protein] reductase I: fabI. Alternatively: Hexanoyl-[acp] + NADP+ <=> trans-Hex-2-enoyl-[acp] + NADPH + H+ (R04956, EC 1.3.1.10). Catalysed by enoyl-[acyl-carrier protein] reductase I: fabI.
9. Hexanoyl-[acp] + Malonyl-[acyl-carrier protein] => 3-Oxooctanoyl-[acp]. Hexanoyl-[acp] + Malonyl-[acyl-carrier protein] <=> 3-Oxooctanoyl-[acp] + CO2 + Acyl-carrier protein (R04957, EC 2.3.1.179). Catalysed by 3-oxoacyl-[acyl-carrier-protein] synthase II: fabF.
10. 3-Oxooctanoyl-[acp] <=> (3R)-3-Hydroxyoctanoyl-[acyl-carrier protein]. (3R)-3-Hydroxyoctanoyl-[acyl-carrier protein] + NADP+ <=> 3-Oxooctanoyl-[acp] + NADPH + H+ (R04536, EC 1.1.1.100). Catalysed by 3-oxoacyl-[acyl-carrier protein] reductase: fabG.
11. (3R)-3-Hydroxyoctanoyl-[acyl-carrier protein] <=> trans-Oct-2-enoyl-[acp]. (3R)-3-Hydroxyoctanoyl-[acyl-carrier protein] <=> trans-Oct-2-enoyl-[acp] + H2O (R04537, EC 4.2.1.59). Catalysed by 3-hydroxyacyl-[acyl-carrier-protein] dehydratase: fabZ.
12. trans-Oct-2-enoyl-[acp] <=> Octanoyl-[acp]. Octanoyl-[acp] + NAD+ <=> trans-Oct-2-enoyl-[acp] + NADH + H+ (R04958, EC 1.3.1.9). Catalysed by enoyl-[acyl-carrier protein] reductase I: fabI. Alternatively: Octanoyl-[acp] + NADP+ <=> trans-Oct-2-enoyl-[acp] + NADPH + H+ (R04959, EC 1.3.1.10). Catalysed by enoyl-[acyl-carrier protein] reductase I: fabI.
13. Octanoyl-[acp] + Malonyl-[acyl-carrier protein] => 3-Oxodecanoyl-[acp]. Octanoyl-[acp] + Malonyl-[acyl-carrier protein] <=> 3-Oxodecanoyl-[acp] + CO2 + Acyl-carrier protein (R04960, EC 2.3.1.179). Catalysed by 3-oxoacyl-[acyl-carrier-protein] synthase II: fabF.
14. 3-Oxodecanoyl-[acp] <=> (3R)-3-Hydroxydecanoyl-[acyl-carrier protein]. (3R)-3-Hydroxydecanoyl-[acyl-carrier protein] + NADP+ <=> 3-Oxodecanoyl-[acp] + NADPH (R04534, EC 1.1.1.100). Catalysed by 3-oxoacyl-[acyl-carrier protein] reductase: fabG.
15. (3R)-3-Hydroxydecanoyl-[acyl-carrier protein] <=> trans-Dec-2-enoyl-[acp]. (3R)-3-Hydroxydecanoyl-[acyl-carrier protein] <=> trans-Dec-2-enoyl-[acp] + H2O (R04535, EC 4.2.1.59). Catalysed by 3-hydroxyacyl-[acyl-carrier-protein] dehydratase: fabZ.
16. trans-Dec-2-enoyl-[acp] <=> Decanoyl-[acp]. Decanoyl-[acp] + NAD+ <=> trans-Dec-2-enoyl-[acp] + NADH + H+ (R04961, EC 1.3.1.9). Catalysed by enoyl-[acyl-carrier protein] reductase I: fabI. Alternatively: Decanoyl-[acp] + NADP+ <=> trans-Dec-2-enoyl-[acp] + NADPH + H+ (R04962, EC 1.3.1.10). Catalysed by enoyl-[acyl-carrier protein] reductase I: fabI.
17. Decanoyl-[acp] + Malonyl-[acyl-carrier protein] => 3-Oxododecanoyl-[acp]. Decanoyl-[acp] + Malonyl-[acyl-carrier protein] <=> 3-Oxododecanoyl-[acp] + CO2 + Acyl-carrier protein (R04963, EC 2.3.1.179). Catalysed by 3-oxoacyl-[acyl-carrier-protein] synthase II: fabF.
18. 3-Oxododecanoyl-[acp] <=> (3R)-3-Hydroxydodecanoyl-[acyl-carrier protein]. (3R)-3-Hydroxydodecanoyl-[acyl-carrier protein] + NADP+ <=> 3-Oxododecanoyl-[acp] + NADPH + H+ (R04964, EC 1.1.1.100). Catalysed by 3-oxoacyl-[acyl-carrier protein] reductase: fabG.
19. (3R)-3-Hydroxydodecanoyl-[acyl-carrier protein] <=> trans-Dodec-2-enoyl-[acp]. (3R)-3-Hydroxydodecanoyl-[acyl-carrier protein] <=> trans-Dodec-2-enoyl-[acp] + H2O (R04965, EC 4.2.1.59). Catalysed by 3-hydroxyacyl-[acyl-carrier-protein] dehydratase: fabZ.
20. trans-Dodec-2-enoyl-[acp] <=> Dodecanoyl-[acyl-carrier protein]. Dodecanoyl-[acyl-carrier protein] + NAD+ <=> trans-Dodec-2-enoyl-[acp] + NADH + H+ (R04724, EC 1.3.1.9). Catalysed by enoyl-[acyl-carrier protein] reductase I: fabI. Alternatively: Dodecanoyl-[acyl-carrier protein] + NADP+ <=> trans-Dodec-2-enoyl-[acp] + NADPH + H+ (R04725, EC 1.3.1.10). Catalysed by enoyl-[acyl-carrier protein] reductase I: fabI.
21. Dodecanoyl-[acyl-carrier protein] + Malonyl-[acyl-carrier protein] => 3-Oxotetradecanoyl-[acp]. Dodecanoyl-[acyl-carrier protein] + Malonyl-[acyl-carrier protein] <=> 3-Oxotetradecanoyl-[acp] + CO2 + Acyl-carrier protein (R04726, EC 2.3.1.179). Catalysed by 3-oxoacyl-[acyl-carrier-protein] synthase II: fabF.
22. 3-Oxotetradecanoyl-[acp] <=> (3R)-3-Hydroxytetradecanoyl-[acyl-carrier protein]. (3R)-3-Hydroxytetradecanoyl-[acyl-carrier protein] + NADP+ <=> 3-Oxotetradecanoyl-[acp] + NADPH + H+ (R04566, EC 1.1.1.100). Catalysed by 3-oxoacyl-[acyl-carrier protein] reductase: fabG.
23. (3R)-3-Hydroxytetradecanoyl-[acyl-carrier protein] <=> trans-Tetradec-2-enoyl-[acp]. (3R)-3-Hydroxytetradecanoyl-[acyl-carrier protein] <=> trans-Tetradec-2-enoyl-[acp] + H2O (R04568, EC 4.2.1.59). Catalysed by 3-hydroxyacyl-[acyl-carrier-protein] dehydratase: fabZ.
24. trans-Tetradec-2-enoyl-[acp] <=> Tetradecanoyl-[acp]. Tetradecanoyl-[acp] + NAD+ <=> trans-Tetradec-2-enoyl-[acp] + NADH + H+ (R04966, EC 1.3.1.9). Catalysed by enoyl-[acyl-carrier protein] reductase I: fabI. Alternatively: Tetradecanoyl-[acp] + NADP+ <=> trans-Tetradec-2-enoyl-[acp] + NADPH + H+ (R04967, EC 1.3.1.10). Catalysed by enoyl-[acyl-carrier protein] reductase I: fabI.
25. Tetradecanoyl-[acp] + Malonyl-[acyl-carrier protein] => 3-Oxohexadecanoyl-[acp]. Tetradecanoyl-[acp] + Malonyl-[acyl-carrier protein] <=> 3-Oxohexadecanoyl-[acp] + CO2 + Acyl-carrier protein (R04968, EC 2.3.1.179). Catalysed by 3-oxoacyl-[acyl-carrier-protein] synthase II: fabF.
26. 3-Oxohexadecanoyl-[acp] <=> (3R)-3-Hydroxypalmitoyl-[acyl-carrier protein]. (3R)-3-Hydroxypalmitoyl-[acyl-carrier protein] + NADP+ <=> 3-Oxohexadecanoyl-[acp] + NADPH + H+ (R04543, EC 1.1.1.100). Catalysed by 3-oxoacyl-[acyl-carrier protein] reductase: fabG.
27. (3R)-3-Hydroxypalmitoyl-[acyl-carrier protein] <=> trans-Hexadec-2-enoyl-[acp]. (3R)-3-Hydroxypalmitoyl-[acyl-carrier protein] <=> trans-Hexadec-2-enoyl-[acp] + H2O (R04544, EC 4.2.1.59). Catalysed by 3-hydroxyacyl-[acyl-carrier-protein] dehydratase: fabZ.
28. trans-Hexadec-2-enoyl-[acp] <=> Hexadecanoyl-[acp]. Hexadecanoyl-[acp] + NAD+ <=> trans-Hexadec-2-enoyl-[acp] + NADH + H+ (R04969, EC 1.3.1.9). Catalysed by enoyl-[acyl-carrier protein] reductase I: fabI. Alternatively: Hexadecanoyl-[acp] + NADP+ <=> trans-Hexadec-2-enoyl-[acp] + NADPH + H+ (R04970, EC 1.3.1.10). Catalysed by enoyl-[acyl-carrier protein] reductase I: fabI.

## Fatty acid biosynthesis, initiation (module M00082, complete in this genome)
1. Acetyl-CoA <=> Malonyl-CoA. ATP + Acetyl-CoA + HCO3- <=> ADP + Orthophosphate + Malonyl-CoA (R00742, EC 6.4.1.2). Catalysed by acetyl-CoA carboxylase, biotin carboxylase subunit: accC-2 (CJJ81176_1307); acetyl-CoA carboxylase carboxyl transferase subunit alpha: accA (CJJ81176_0470); acetyl-CoA carboxylase carboxyl transferase subunit beta: accD (CJJ81176_0162); acetyl-CoA carboxylase biotin carboxyl carrier protein: accB (CJJ81176_1308).
2. Malonyl-CoA => Malonyl-[acyl-carrier protein]. Malonyl-CoA + Acyl-carrier protein <=> CoA + Malonyl-[acyl-carrier protein] (R01626, EC 2.3.1.39). Catalysed by [acyl-carrier-protein] S-malonyltransferase: fabD (CJJ81176_0151).
3. From the substrate of step 1: Acetyl-CoA => Acetyl-[acyl-carrier protein]. Reaction R01624. No gene is listed for this step.
4. Acetyl-[acyl-carrier protein] + Malonyl-[acyl-carrier protein] => Acetoacetyl-[acp]. Reaction R04355 (fabF), as in step 1 of module M00083.
- Alternative to steps 3-4: Acetyl-CoA + Malonyl-[acyl-carrier protein] => Acetoacetyl-[acp]. Acetyl-CoA + Malonyl-[acyl-carrier protein] <=> Acetoacetyl-[acp] + CoA + CO2 (R10707, EC 2.3.1.180). Catalysed by 3-oxoacyl-[acyl-carrier-protein] synthase III: fabH (CJJ81176_0350), CJJ81176_1319.

## Further reactions
- Acyl-[acyl-carrier protein] + Malonyl-[acyl-carrier protein] => 3-Oxoacyl-[acyl-carrier protein]. Acyl-[acyl-carrier protein] + Malonyl-[acyl-carrier protein] <=> 3-Oxoacyl-[acyl-carrier protein] + CO2 + Acyl-carrier protein (R02768, EC 2.3.1.179). Catalysed by 3-oxoacyl-[acyl-carrier-protein] synthase II: fabF.
- 3-Oxoacyl-[acyl-carrier protein] <=> (3R)-3-Hydroxyacyl-[acyl-carrier protein]. (3R)-3-Hydroxyacyl-[acyl-carrier protein] + NADP+ <=> 3-Oxoacyl-[acyl-carrier protein] + NADPH + H+ (R02767, EC 1.1.1.100). Catalysed by 3-oxoacyl-[acyl-carrier protein] reductase: fabG.
- (3R)-3-Hydroxyacyl-[acyl-carrier protein] <=> trans-2,3-Dehydroacyl-[acyl-carrier protein]. (3R)-3-Hydroxyacyl-[acyl-carrier protein] <=> trans-2,3-Dehydroacyl-[acyl-carrier protein] + H2O (R10208, EC 4.2.1.59). Catalysed by 3-hydroxyacyl-[acyl-carrier-protein] dehydratase: fabZ.
- trans-2,3-Dehydroacyl-[acyl-carrier protein] <=> Acyl-[acyl-carrier protein]. Acyl-[acyl-carrier protein] + NAD+ <=> trans-2,3-Dehydroacyl-[acyl-carrier protein] + NADH + H+ (R01403, EC 1.3.1.9). Catalysed by enoyl-[acyl-carrier protein] reductase I: fabI.
- trans-2,3-Dehydroacyl-[acyl-carrier protein] <=> Acyl-[acyl-carrier protein]. Acyl-[acyl-carrier protein] + NADP+ <=> trans-2,3-Dehydroacyl-[acyl-carrier protein] + NADPH + H+ (R01404, EC 1.3.1.10). Catalysed by enoyl-[acyl-carrier protein] reductase I: fabI.
- Hexadecanoyl-[acp] + Malonyl-[acyl-carrier protein] => 3-Oxostearoyl-[acp]. Hexadecanoyl-[acp] + Malonyl-[acyl-carrier protein] <=> 3-Oxostearoyl-[acp] + Acyl-carrier protein + CO2 (R07762, EC 2.3.1.179). Catalysed by 3-oxoacyl-[acyl-carrier-protein] synthase II: fabF.
- 3-Oxostearoyl-[acp] <=> (3R)-3-Hydroxyoctadecanoyl-[acyl-carrier protein]. 3-Oxostearoyl-[acp] + NADPH + H+ <=> (3R)-3-Hydroxyoctadecanoyl-[acyl-carrier protein] + NADP+ (R07763, EC 1.1.1.100). Catalysed by 3-oxoacyl-[acyl-carrier protein] reductase: fabG.
- (3R)-3-Hydroxyoctadecanoyl-[acyl-carrier protein] <=> (2E)-Octadecenoyl-[acp]. (3R)-3-Hydroxyoctadecanoyl-[acyl-carrier protein] <=> (2E)-Octadecenoyl-[acp] + H2O (R07764, EC 2.3.1.-, 4.2.1.-). Catalysed by 3-hydroxyacyl-[acyl-carrier-protein] dehydratase: fabZ.
- (2E)-Octadecenoyl-[acp] <=> Octadecanoyl-[acyl-carrier protein]. (2E)-Octadecenoyl-[acp] + NADH + H+ <=> Octadecanoyl-[acyl-carrier protein] + NAD+ (R07765, EC 1.3.1.9). Catalysed by enoyl-[acyl-carrier protein] reductase I: fabI.

## Other genes on the map
- acpP (CJJ81176_0468): acyl carrier protein [K02078]
- CJJ81176_1320: acyl carrier protein, putative [K02078]

## Modules complete in this genome
- Fatty acid biosynthesis, initiation (M00082)
- Fatty acid biosynthesis, elongation (M00083)
